# Biosynthesis of secondary metabolites - Halocatena salina (part 2 of 2)
KEGG pathway haad01110
Organism: Halocatena salina (Prokaryotes > Archaea > Methanobacteriota > Halocatena)
Genes are placed on KEGG's reference pathway by orthology. The organism may not use every step.

## Further reactions
- Indoleglycerol phosphate <=> Indole. Indoleglycerol phosphate <=> Indole + D-Glyceraldehyde 3-phosphate (R02340, EC 4.2.1.20). Catalysed by tryptophan synthase alpha chain: trpA; tryptophan synthase beta chain: trpB.
- L-Methionine <=> S-Adenosyl-L-methionine. Orthophosphate + Diphosphate + S-Adenosyl-L-methionine <=> ATP + L-Methionine + H2O (R00177, EC 2.5.1.6). Catalysed by S-adenosylmethionine synthetase: MW046_01360.
- D-Glucose 1-phosphate <=> dTDP-glucose. dTTP + D-Glucose 1-phosphate <=> Diphosphate + dTDP-glucose (R02328, EC 2.7.7.24). Catalysed by glucose-1-phosphate thymidylyltransferase: MW046_08480, MW046_09850, MW046_17735; UDP-N-acetylglucosamine diphosphorylase / glucose-1-phosphate thymidylyltransferase / UDP-N-acetylgalactosamine diphosphorylase / glucosamine-1-phosphate N-acetyltransferase / galactosamine-1-phosphate N-acetyltransferase: MW046_03485.
- L-Arogenate <=> L-Phenylalanine. L-Arogenate <=> L-Phenylalanine + H2O + CO2 (R00691, EC 4.2.1.51). Catalysed by prephenate dehydratase: pheA.
- Cadaverine => N-Hydroxycadaverine. Cadaverine + FADH2 + Oxygen <=> N-Hydroxycadaverine + FAD + H2O (R13598, EC 1.14.13.-). Catalysed by putrescine/cadaverine/1,3-diaminopropane N-hydroxylase: MW046_08510.
- trans,trans-Farnesyl diphosphate <=> di-trans,poly-cis-Undecaprenyl diphosphate. trans,trans-Farnesyl diphosphate + 8 Isopentenyl diphosphate <=> di-trans,poly-cis-Undecaprenyl diphosphate + 8 Diphosphate (R06447, EC 2.5.1.31). Catalysed by undecaprenyl diphosphate synthase: MW046_02280.
- trans,trans-Farnesyl diphosphate <=> all-trans-Octaprenyl diphosphate. trans,trans-Farnesyl diphosphate + 5 Isopentenyl diphosphate <=> all-trans-Octaprenyl diphosphate + 5 Diphosphate (R09248, EC 2.5.1.90). Catalysed by octaprenyl-diphosphate synthase: MW046_04730.
- Acetyl-CoA <=> Malonyl-CoA. ATP + Acetyl-CoA + HCO3- <=> ADP + Orthophosphate + Malonyl-CoA (R00742, EC 6.4.1.2). Catalysed by acetyl-CoA/propionyl-CoA/long-chain acyl-CoA carboxylase, biotin carboxylase, biotin carboxyl carrier protein: MW046_02770; acetyl-CoA/propionyl-CoA carboxylase carboxyl transferase subunit: MW046_02000, MW046_02935.
- Acetaldehyde <=> Acetate. Acetaldehyde + NAD+ + H2O <=> Acetate + NADH + H+ (R00710, EC 1.2.1.3). Catalysed by aldehyde dehydrogenase (NAD+): MW046_09770, MW046_09775, MW046_10220, MW046_13800, MW046_15215, MW046_18255.
- Acetate <=> Acetyl-CoA. ATP + Acetate + CoA <=> AMP + Diphosphate + Acetyl-CoA (R00235, EC 6.2.1.1). Catalysed by acetyl-CoA synthetase: acs (MW046_02815), MW046_06180, MW046_17885.
- Propanoyl-CoA + Acetyl-CoA <=> 2-Methylacetoacetyl-CoA. Propanoyl-CoA + Acetyl-CoA <=> CoA + 2-Methylacetoacetyl-CoA (R00927, EC 2.3.1.16). Catalysed by acetyl-CoA acyltransferase: MW046_02375, MW046_09915.
- cis-beta-D-Glucosyl-2-hydroxycinnamate <=> cis-2-Hydroxycinnamate. cis-beta-D-Glucosyl-2-hydroxycinnamate + H2O <=> cis-2-Hydroxycinnamate + D-Glucose (R04998, EC 3.2.1.21). Catalysed by beta-glucosidase: MW046_08680, MW046_14600.
- Malonyl-CoA <=> Dodecanoyl-[acyl-carrier protein]. Malonyl-CoA + Acetyl-CoA <=> Dodecanoyl-[acyl-carrier protein] (R11671). Catalysed by 3-oxoacyl-[acyl-carrier protein] reductase: fabG (MW046_01995), MW046_02500, MW046_06060, MW046_13510, MW046_18125, MW046_18520.
- L-Aspartate <=> Oxaloacetate. L-Aspartate + 2-Oxoglutarate <=> Oxaloacetate + L-Glutamate (R00355, EC 2.6.1.1). Catalysed by aspartate aminotransferase: MW046_05570, MW046_06925.
- Phosphoenolpyruvate + Glycerone <=> Pyruvate + Glycerone phosphate (R01012, EC 2.7.1.121). Catalysed by phosphoenolpyruvate---glycerone phosphotransferase subunit DhaK: dhaK (MW046_15575).
- Glycerone phosphate <=> sn-Glycerol 1-phosphate. sn-Glycerol 1-phosphate + NAD+ <=> Glycerone phosphate + NADH + H+ (R05679, EC 1.1.1.261). Catalysed by glycerol-1-phosphate dehydrogenase [NAD(P)+]: MW046_04370.
- sn-Glycerol 1-phosphate <=> 3-(O-Geranylgeranyl)-sn-glycerol 1-phosphate. Geranylgeranyl diphosphate + sn-Glycerol 1-phosphate <=> Diphosphate + 3-(O-Geranylgeranyl)-sn-glycerol 1-phosphate (R04158, EC 2.5.1.41). Catalysed by phosphoglycerol geranylgeranyltransferase: MW046_08620.
- 3-(O-Geranylgeranyl)-sn-glycerol 1-phosphate <=> 2,3-Bis-(O-geranylgeranyl)-sn-glycerol 1-phosphate. Geranylgeranyl diphosphate + 3-(O-Geranylgeranyl)-sn-glycerol 1-phosphate <=> Diphosphate + 2,3-Bis-(O-geranylgeranyl)-sn-glycerol 1-phosphate (R04520, EC 2.5.1.42). Catalysed by geranylgeranylglycerol-phosphate geranylgeranyltransferase: MW046_01590.
- 2,3-Bis-(O-geranylgeranyl)-sn-glycerol 1-phosphate <=> CDP-2,3-bis-(O-geranylgeranyl)-sn-glycerol. CTP + 2,3-Bis-(O-geranylgeranyl)-sn-glycerol 1-phosphate <=> Diphosphate + CDP-2,3-bis-(O-geranylgeranyl)-sn-glycerol (R08966, EC 2.7.7.67). Catalysed by CDP-2,3-bis-(O-geranylgeranyl)-sn-glycerol synthase: MW046_03900.
- CDP-2,3-bis-(O-geranylgeranyl)-sn-glycerol <=> 2,3-Bis-(O-geranylgeranyl)-sn-glycero-1-phospho-L-serine. CDP-2,3-bis-(O-geranylgeranyl)-sn-glycerol + L-Serine <=> CMP + 2,3-Bis-(O-geranylgeranyl)-sn-glycero-1-phospho-L-serine (R10255, EC 2.7.8.38). Catalysed by archaetidylserine synthase: MW046_10585.
- Glycerone phosphate <=> sn-Glycerol 1-phosphate. sn-Glycerol 1-phosphate + NADP+ <=> Glycerone phosphate + NADPH + H+ (R05680, EC 1.1.1.261). Catalysed by glycerol-1-phosphate dehydrogenase [NAD(P)+]: MW046_04370.
- Pyruvate <=> Phosphoenolpyruvate. ATP + Pyruvate + H2O <=> AMP + Phosphoenolpyruvate + Orthophosphate (R00199, EC 2.7.9.2). Catalysed by pyruvate, water dikinase: ppsA (MW046_07160).
- Pyruvate <=> Phosphoenolpyruvate. ATP + Pyruvate <=> ADP + Phosphoenolpyruvate (R00200, EC 2.7.1.40). Catalysed by pyruvate kinase: pyk (MW046_08355).
- Pyruvate <=> Acetyl-CoA. Pyruvate + CoA + NAD+ <=> Acetyl-CoA + CO2 + NADH + H+ (R00209, EC 1.2.1.104). Catalysed by pyruvate dehydrogenase E1 component subunit alpha: MW046_02430, MW046_06730, pdhA (MW046_07905), MW046_18420; pyruvate dehydrogenase E1 component subunit beta: MW046_07900, MW046_18425; dihydrolipoyl dehydrogenase: lpdA; pyruvate dehydrogenase E2 component (dihydrolipoyllysine-residue acetyltransferase): MW046_07895, MW046_18430.
- Pyruvate <=> Acetyl-CoA. 2 Reduced ferredoxin + Acetyl-CoA + CO2 + 2 H+ <=> 2 Oxidized ferredoxin + Pyruvate + CoA (R01196, EC 1.2.7.1, 1.2.7.11). Catalysed by pyruvate ferredoxin oxidoreductase alpha subunit: MW046_04140; pyruvate ferredoxin oxidoreductase beta subunit: MW046_04135; 2-oxoglutarate/2-oxoacid ferredoxin oxidoreductase subunit alpha: MW046_03750; 2-oxoglutarate/2-oxoacid ferredoxin oxidoreductase subunit beta: MW046_03755.
- Sinapyl alcohol <=> Syringyl lignin (R03919, EC 1.11.1.21). Catalysed by catalase-peroxidase: katG (MW046_14160).
- L-Tyrosine <=> 3-(4-Hydroxyphenyl)pyruvate. L-Tyrosine + 2-Oxoglutarate <=> 3-(4-Hydroxyphenyl)pyruvate + L-Glutamate (R00734, EC 2.6.1.1, 2.6.1.9). Catalysed by aspartate aminotransferase: MW046_05570, MW046_06925; histidinol-phosphate aminotransferase: hisC.
- L-Tyrosine <=> Tyramine. L-Tyrosine <=> Tyramine + CO2 (R00736, EC 4.1.1.25). Catalysed by tyrosine decarboxylase / aspartate 1-decarboxylase: mfnA.
- Coniferyl alcohol <=> Guaiacyl lignin (R02596, EC 1.11.1.21). Catalysed by catalase-peroxidase: katG.
- 4-Coumaryl alcohol <=> p-Hydroxyphenyl lignin (R04007, EC 1.11.1.21). Catalysed by catalase-peroxidase: katG.
- 2-Oxoglutarate <=> Succinyl-CoA. 2 Reduced ferredoxin + Succinyl-CoA + CO2 + 2 H+ <=> 2 Oxidized ferredoxin + 2-Oxoglutarate + CoA (R01197, EC 1.2.7.11, 1.2.7.3). Catalysed by 2-oxoglutarate/2-oxoacid ferredoxin oxidoreductase subunit alpha: MW046_03750; 2-oxoglutarate/2-oxoacid ferredoxin oxidoreductase subunit beta: MW046_03755.
- 2-Oxoglutarate <=> Succinyl-CoA. 2-Oxoglutarate + CoA + NAD+ <=> Succinyl-CoA + CO2 + NADH + H+ (R08549, EC 1.2.1.105). Catalysed by dihydrolipoyl dehydrogenase: lpdA.
- L-Glutamate + L-Aspartate 4-semialdehyde <=> 2-Oxoglutarate + L-2,4-Diaminobutanoate (R06977, EC 2.6.1.76). Catalysed by diaminobutyrate-2-oxoglutarate transaminase: MW046_08490.
- Links L-2,4-Diaminobutanoate and 1,3-Diaminopropane. L-2,4-Diaminobutanoate <=> 1,3-Diaminopropane + CO2 (R07650, EC 4.1.1.86). Catalysed by L-2,4-diaminobutyrate decarboxylase: MW046_08495.
- Protoporphyrin <=> Magnesium protoporphyrin. ATP + Protoporphyrin + Magnesium cation + H2O <=> ADP + Orthophosphate + Magnesium protoporphyrin + 2 H+ (R03877, EC 6.6.1.1). Catalysed by magnesium chelatase subunit D: MW046_12800.
- Heme <=> Heme O. Heme + H2O + trans,trans-Farnesyl diphosphate <=> Heme O + Diphosphate (R07411, EC 2.5.1.141). Catalysed by heme o synthase: MW046_05245.
- Heme O <=> Heme A. Heme O + H2O + 2 Acceptor <=> Heme A + 2 Reduced acceptor (R07412, EC 1.17.99.9). Catalysed by heme a synthase: MW046_01840.
- 3-Phospho-D-glycerate <=> 3-Phospho-D-glyceroyl phosphate. ATP + 3-Phospho-D-glycerate <=> ADP + 3-Phospho-D-glyceroyl phosphate (R01512, EC 2.7.2.3). Catalysed by phosphoglycerate kinase: MW046_04530.
- 3-Phospho-D-glycerate <=> 3-Phosphonooxypyruvate. 3-Phospho-D-glycerate + NAD+ <=> 3-Phosphonooxypyruvate + NADH + H+ (R01513, EC 1.1.1.95). Catalysed by D-3-phosphoglycerate dehydrogenase / 2-oxoglutarate reductase: serA (MW046_05160), MW046_16980.
- L-Serine <=> Pyruvate. L-Serine <=> Pyruvate + Ammonia (R00220, EC 4.3.1.19). Catalysed by threonine dehydratase: ilvA (MW046_06125), ilvA (MW046_07385), MW046_12980, ilvA (MW046_16080).
- L-Serine <=> O-Phospho-L-serine. O-Phospho-L-serine + H2O <=> L-Serine + Orthophosphate (R00582, EC 3.1.3.3). Catalysed by phosphoserine phosphatase: serB (MW046_05150).
- L-Cystathionine <=> L-Cysteine. L-Cystathionine + H2O <=> L-Cysteine + Ammonia + 2-Oxobutanoate (R01001, EC 4.4.1.1). Catalysed by cystathionine gamma-lyase: MW046_17030.
- 2-(2'-Methylthio)ethylmalic acid <=> 3-(2'-Methylthio)ethylmalic acid (R08620, EC 4.2.1.170). Catalysed by 3-isopropylmalate/(R)-2-methylmalate dehydratase large subunit: leuC.
- 2-Oxo-5-methylthiopentanoic acid <=> Homomethionine. 2-Oxo-5-methylthiopentanoic acid + L-Amino acid <=> Homomethionine + 2-Oxo acid (R08622, EC 2.6.1.-). Catalysed by branched-chain amino acid aminotransferase: MW046_10810, MW046_11895.
- L-Homocysteine <=> L-Methionine. 5-Methyltetrahydropteroyltri-L-glutamate + L-Homocysteine <=> Tetrahydropteroyltri-L-glutamate + L-Methionine (R04405, EC 2.1.1.14). Catalysed by 5-methyltetrahydropteroyltriglutamate--homocysteine methyltransferase: MW046_01485, MW046_01490, MW046_18355.
- D-Glycerate <=> 2-Phospho-D-glycerate. D-Glycerate + ATP <=> 2-Phospho-D-glycerate + ADP (R08572, EC 2.7.1.165). Catalysed by glycerate 2-kinase: MW046_18150.
- 2-Phospho-D-glycerate <=> Phosphoenolpyruvate. 2-Phospho-D-glycerate <=> Phosphoenolpyruvate + H2O (R00658, EC 4.2.1.11). Catalysed by enolase 1/2/3: eno (MW046_02205).
- 2-Phospho-D-glycerate <=> 3-Phospho-D-glycerate (R01518, EC 5.4.2.12). Catalysed by 2,3-bisphosphoglycerate-independent phosphoglycerate mutase: gpmI (MW046_04970).
- Ammonia <=> L-Glutamine. L-Glutamine + H2O <=> L-Glutamate + Ammonia (R00256, EC 3.5.1.2, 6.3.5.5). Catalysed by carbamoyl-phosphate synthase large subunit: carB; carbamoyl-phosphate synthase small subunit: carA; phosphoribosylformylglycinamidine synthase subunit PurQ / glutaminase: purQ (MW046_01245).
- L-Proline <=> (S)-1-Pyrroline-5-carboxylate. L-Proline + Quinone <=> (S)-1-Pyrroline-5-carboxylate + Hydroquinone (R01253, EC 1.5.5.2). Catalysed by proline dehydrogenase: MW046_05280.
- ATP + Glycerol <=> ADP + sn-Glycerol 3-phosphate (R00847, EC 2.7.1.30). Catalysed by glycerol kinase: glpK (MW046_07545).
- Links D-Glyceraldehyde and D-Glycerate. D-Glyceraldehyde + NAD+ + H2O <=> D-Glycerate + NADH + H+ (R01752, EC 1.2.1.3). Catalysed by aldehyde dehydrogenase (NAD+): MW046_09770, MW046_09775, MW046_10220, MW046_13800, MW046_15215, MW046_18255.
- ADP <=> ATP. ATP + NDP <=> ADP + Nucleoside triphosphate (R00331, EC 2.7.4.6). Catalysed by nucleoside-diphosphate kinase: ndk (MW046_03655).
- S-Adenosylmethioninamine + Putrescine <=> Spermidine. S-Adenosylmethioninamine + Putrescine <=> 5'-Methylthioadenosine + Spermidine (R01920, EC 2.5.1.16). Catalysed by spermidine synthase: MW046_00995.
- sn-Glycerol 3-phosphate <=> Glycerone phosphate. sn-Glycerol 3-phosphate + FAD <=> Glycerone phosphate + FADH2 (R00848, EC 1.1.5.3). Catalysed by glycerol-3-phosphate dehydrogenase: glpA (MW046_03180), MW046_18145; glycerol-3-phosphate dehydrogenase subunit B: glpB (MW046_03185).
- D-Fructose 1,6-bisphosphate <=> Glycerone phosphate + D-Glyceraldehyde 3-phosphate (R01068, EC 4.1.2.13). Catalysed by fructose-bisphosphate aldolase, class I: MW046_06280; fructose-bisphosphate aldolase / 2-amino-3,7-dideoxy-D-threo-hept-6-ulosonate synthase: MW046_10360.
- D-Glyceraldehyde 3-phosphate <=> Glycerone phosphate (R01015, EC 5.3.1.1). Catalysed by triosephosphate isomerase (TIM): tpiA (MW046_00910).
- D-Glyceraldehyde 3-phosphate <=> 3-Phospho-D-glyceroyl phosphate. D-Glyceraldehyde 3-phosphate + Orthophosphate + NAD+ <=> 3-Phospho-D-glyceroyl phosphate + NADH + H+ (R01061, EC 1.2.1.59). Catalysed by glyceraldehyde-3-phosphate dehydrogenase (NAD(P)+) (phosphorylating): MW046_10245.
- D-Glyceraldehyde 3-phosphate <=> 3-Phospho-D-glyceroyl phosphate. D-Glyceraldehyde 3-phosphate + Orthophosphate + NADP+ <=> 3-Phospho-D-glyceroyl phosphate + NADPH + H+ (R01063, EC 1.2.1.59). Catalysed by glyceraldehyde-3-phosphate dehydrogenase (NAD(P)+) (phosphorylating): MW046_10245.
- D-Ribose 5-phosphate <=> 5-Phospho-alpha-D-ribose 1-diphosphate. ATP + D-Ribose 5-phosphate <=> AMP + 5-Phospho-alpha-D-ribose 1-diphosphate (R01049, EC 2.7.6.1). Catalysed by ribose-phosphate pyrophosphokinase: prs (MW046_09525).
- D-Ribose 5-phosphate <=> D-Ribulose 5-phosphate (R01056, EC 5.3.1.6). Catalysed by ribose 5-phosphate isomerase A: rpiA (MW046_09215).
- D-Fructose 6-phosphate <=> D-Fructose 1,6-bisphosphate. D-Fructose 1,6-bisphosphate + H2O <=> D-Fructose 6-phosphate + Orthophosphate (R00762, EC 3.1.3.11). Catalysed by fructose-1,6-bisphosphatase I: MW046_06275.
- L-Aspartate 4-semialdehyde + 6-Deoxy-5-ketofructose 1-phosphate <=> 2-Amino-3,7-dideoxy-D-threo-hept-6-ulosonic acid. L-Aspartate 4-semialdehyde + 6-Deoxy-5-ketofructose 1-phosphate <=> 2-Amino-3,7-dideoxy-D-threo-hept-6-ulosonic acid + Hydroxypyruvaldehyde phosphate (R08568, EC 2.2.1.10). Catalysed by fructose-bisphosphate aldolase / 2-amino-3,7-dideoxy-D-threo-hept-6-ulosonate synthase: MW046_10360.
- 2-Amino-3,7-dideoxy-D-threo-hept-6-ulosonic acid <=> 3-Dehydroquinate. 2-Amino-3,7-dideoxy-D-threo-hept-6-ulosonic acid + H2O + NAD+ <=> 3-Dehydroquinate + Ammonia + NADH + H+ (R08569, EC 1.4.1.24). Catalysed by 3-dehydroquinate synthase II: MW046_10350.
- 2-Oxoadipate <=> Glutaryl-CoA. 2-Oxoadipate + CoA + NAD+ <=> Glutaryl-CoA + CO2 + NADH + H+ (R01933, EC 1.2.1.-). Catalysed by dihydrolipoyl dehydrogenase: lpdA.
- Glutaryl-CoA <=> Crotonoyl-CoA. Glutaryl-CoA + Electron-transferring flavoprotein <=> Crotonoyl-CoA + Reduced electron-transferring flavoprotein + CO2 (R02488, EC 1.3.8.6). Catalysed by glutaryl-CoA dehydrogenase: MW046_08465.
- Indole <=> L-Tryptophan. L-Serine + Indole <=> L-Tryptophan + H2O (R00674, EC 4.2.1.20). Catalysed by tryptophan synthase alpha chain: trpA; tryptophan synthase beta chain: trpB.
- L-Arginine <=> Urea + L-Ornithine. L-Arginine + H2O <=> L-Ornithine + Urea (R00551, EC 3.5.3.1). Catalysed by arginase: rocF (MW046_09530).
- L-Arginine <=> Agmatine. L-Arginine <=> Agmatine + CO2 (R00566, EC 4.1.1.19). Catalysed by arginine decarboxylase: MW046_06455.
- Agmatine <=> Putrescine. Agmatine + H2O <=> Putrescine + Urea (R01157, EC 3.5.3.11). Catalysed by agmatinase: speB (MW046_03365).
- Propanoyl-CoA <=> (S)-Methylmalonyl-CoA. ATP + Propanoyl-CoA + HCO3- <=> ADP + Orthophosphate + (S)-Methylmalonyl-CoA (R01859, EC 6.4.1.3). Catalysed by acetyl-CoA/propionyl-CoA/long-chain acyl-CoA carboxylase, biotin carboxylase, biotin carboxyl carrier protein: MW046_02770; acetyl-CoA/propionyl-CoA carboxylase carboxyl transferase subunit: MW046_02000, MW046_02935.
- Prephenate <=> 3-(4-Hydroxyphenyl)pyruvate. Prephenate + NAD+ <=> 3-(4-Hydroxyphenyl)pyruvate + CO2 + NADH + H+ (R01728, EC 1.3.1.12). Catalysed by prephenate dehydrogenase: MW046_00270.
- Isocitrate <=> Oxalosuccinate. Isocitrate + NADP+ <=> Oxalosuccinate + NADPH + H+ (R01899, EC 1.1.1.42). Catalysed by isocitrate dehydrogenase: icd (MW046_07230).
- Oxalosuccinate <=> 2-Oxoglutarate. Oxalosuccinate <=> 2-Oxoglutarate + CO2 (R00268, EC 1.1.1.42). Catalysed by isocitrate dehydrogenase: icd.
- (S)-Malate <=> Fumarate. (S)-Malate <=> Fumarate + H2O (R01082, EC 4.2.1.2). Catalysed by fumarate hydratase, class II: MW046_05485.
- D-Glucose 1-phosphate <=> alpha-D-Glucose 6-phosphate (R00959, EC 5.4.2.2). Catalysed by phosphomannomutase / phosphoglucomutase: glmM.
- alpha-D-Glucose 6-phosphate <=> beta-D-Glucose 6-phosphate (R02739, EC 5.3.1.9). Catalysed by glucose-6-phosphate isomerase: MW046_05365.
- 6-Phospho-D-gluconate <=> D-Ribulose 5-phosphate. 6-Phospho-D-gluconate + NADP+ <=> D-Ribulose 5-phosphate + CO2 + NADPH + H+ (R01528, EC 1.1.1.44). Catalysed by 6-phosphogluconate dehydrogenase: gnd (MW046_06230).
- 6-Phospho-D-gluconate <=> D-Ribulose 5-phosphate. 6-Phospho-D-gluconate + NAD+ <=> D-Ribulose 5-phosphate + CO2 + NADH + H+ (R10221, EC 1.1.1.343). Catalysed by 6-phosphogluconate dehydrogenase: gnd.
- beta-D-Glucose 6-phosphate <=> D-Glucono-1,5-lactone 6-phosphate. beta-D-Glucose 6-phosphate + NAD+ <=> D-Glucono-1,5-lactone 6-phosphate + NADH + H+ (R10907, EC 1.1.1.388). Catalysed by NAD+ dependent glucose-6-phosphate dehydrogenase: MW046_08820.
- alpha-D-Glucose 6-phosphate <=> beta-D-Fructose 6-phosphate (R02740, EC 5.3.1.9). Catalysed by glucose-6-phosphate isomerase: MW046_05365.
- alpha-D-Glucose 6-phosphate <=> D-Fructose 6-phosphate (R13199, EC 5.3.1.9). Catalysed by glucose-6-phosphate isomerase: MW046_05365.
- D-Glucose 1-phosphate <=> D-Glucose 6-phosphate (R08639, EC 5.4.2.2). Catalysed by phosphomannomutase / phosphoglucomutase: glmM.
- D-Glucose 6-phosphate <=> D-Glucose. ATP + D-Glucose <=> ADP + D-Glucose 6-phosphate (R00299, EC 2.7.1.2). Catalysed by glucokinase: MW046_06900.
- D-Glucose 6-phosphate <=> D-Fructose 6-phosphate (R00771, EC 5.3.1.9). Catalysed by glucose-6-phosphate isomerase: MW046_05365.
- D-Glucose 6-phosphate <=> 1D-myo-Inositol 3-phosphate (R07324, EC 5.5.1.4). Catalysed by myo-inositol-1-phosphate synthase: MW046_15010.
- 1D-myo-Inositol 3-phosphate <=> myo-Inositol. 1D-myo-Inositol 3-phosphate + H2O <=> myo-Inositol + Orthophosphate (R01187, EC 3.1.3.25). Catalysed by myo-inositol-1(or 4)-monophosphatase: MW046_03600.
- Starch <=> Maltose + Dextrin. Starch <=> Dextrin + Maltose (R02112, EC 3.2.1.1). Catalysed by alpha-amylase: MW046_17300.
- Maltodextrin <=> Maltose. Maltodextrin + H2O <=> Maltose (R11262, EC 3.2.1.1). Catalysed by alpha-amylase: MW046_17300.
- L-Homoserine <=> O-Succinyl-L-homoserine. Succinyl-CoA + L-Homoserine <=> CoA + O-Succinyl-L-homoserine (R01777, EC 2.3.1.46). Catalysed by homoserine O-acetyltransferase/O-succinyltransferase: metX (MW046_05140).
- Succinate <=> Succinyl-CoA. ATP + Succinate + CoA <=> ADP + Orthophosphate + Succinyl-CoA (R00405, EC 6.2.1.5). Catalysed by succinyl-CoA synthetase alpha subunit: sucD (MW046_02960); succinyl-CoA synthetase beta subunit: sucC (MW046_02955).
- Succinate <=> Fumarate. Quinone + Succinate <=> Hydroquinone + Fumarate (R02164, EC 1.3.5.1). Catalysed by succinate dehydrogenase flavoprotein subunit: MW046_03490; succinate dehydrogenase iron-sulfur subunit: MW046_03495, MW046_12265; succinate dehydrogenase cytochrome b subunit: sdhC (MW046_03505).
- L-Threonine <=> Glycine. L-Threonine <=> Glycine + Acetaldehyde (R00751, EC 4.1.2.48). Catalysed by threonine aldolase: MW046_01210.
- L-Threonine <=> 2-Oxobutanoate. L-Threonine <=> 2-Oxobutanoate + Ammonia (R00996, EC 4.3.1.19). Catalysed by threonine dehydratase: ilvA, MW046_12980.
- Penicillin <=> 6-Aminopenicillanate. Penicillin + H2O <=> Carboxylate + 6-Aminopenicillanate (R02170, EC 3.5.1.11). Catalysed by penicillin G amidase: MW046_00680, MW046_13500.
- AMP <=> ADP. ATP + AMP <=> 2 ADP (R00127, EC 2.7.4.3). Catalysed by adenylate kinase: MW046_11765; adenylate kinase: MW046_00925.
- IMP <=> 1-(5'-Phosphoribosyl)-5-formamido-4-imidazolecarboxamide. IMP + H2O <=> 1-(5'-Phosphoribosyl)-5-formamido-4-imidazolecarboxamide (R01127, EC 3.5.4.10). Catalysed by IMP cyclohydrolase: MW046_07815.
- IMP <=> Xanthosine 5'-phosphate. IMP + NAD+ + H2O <=> Xanthosine 5'-phosphate + NADH + H+ (R01130, EC 1.1.1.205). Catalysed by IMP dehydrogenase: guaB (MW046_01800).
- Xanthosine 5'-phosphate <=> Xanthosine. Xanthosine 5'-phosphate + H2O <=> Xanthosine + Orthophosphate (R02719, EC 3.1.3.5). Catalysed by 5'/3'-nucleotidase: surE (MW046_00260).
- L-Asparagine <=> L-Aspartate. L-Asparagine + H2O <=> L-Aspartate + Ammonia (R00485, EC 3.5.1.1). Catalysed by L-asparaginase: MW046_18605; L-asparaginase / beta-aspartyl-peptidase: MW046_06980.
- L-Asparagine <=> L-Aspartate. ATP + L-Aspartate + L-Glutamine + H2O <=> AMP + Diphosphate + L-Asparagine + L-Glutamate (R00578, EC 6.3.5.4). Catalysed by asparagine synthase (glutamine-hydrolysing): MW046_09885, MW046_15855.
- N-Acetylornithine <=> L-Ornithine. N-Acetylornithine + H2O <=> Acetate + L-Ornithine (R00669, EC 3.5.1.16). Catalysed by acetylornithine deacetylase: MW046_07325.
- Ethanol <=> Acetaldehyde. Ethanol + NAD+ <=> Acetaldehyde + NADH + H+ (R00754, EC 1.1.1.1). Catalysed by alcohol dehydrogenase: MW046_08885; alcohol dehydrogenase, propanol-preferring: MW046_04620.
- 5-Phosphoribosylamine <=> 5-Phospho-alpha-D-ribose 1-diphosphate. 5-Phosphoribosylamine + Diphosphate + L-Glutamate <=> L-Glutamine + 5-Phospho-alpha-D-ribose 1-diphosphate + H2O (R01072, EC 2.4.2.14). Catalysed by amidophosphoribosyltransferase: purF (MW046_04385).
- L-Leucine <=> 4-Methyl-2-oxopentanoate. L-Leucine + 2-Oxoglutarate <=> 4-Methyl-2-oxopentanoate + L-Glutamate (R01090, EC 2.6.1.42). Catalysed by branched-chain amino acid aminotransferase: MW046_10810, MW046_11895.
- Butanoyl-CoA <=> Crotonoyl-CoA. Butanoyl-CoA + FAD <=> FADH2 + Crotonoyl-CoA (R01175, EC 1.3.8.7). Catalysed by acyl-CoA dehydrogenase: MW046_00105, MW046_14705, MW046_17765.
- beta-D-Glucose <=> beta-D-Glucose 6-phosphate. ATP + beta-D-Glucose <=> ADP + beta-D-Glucose 6-phosphate (R01600, EC 2.7.1.2). Catalysed by glucokinase: MW046_06900.
- alpha-D-Glucose <=> alpha-D-Glucose 6-phosphate. ATP + alpha-D-Glucose <=> ADP + alpha-D-Glucose 6-phosphate (R01786, EC 2.7.1.2). Catalysed by glucokinase: MW046_06900.
- Bilirubin beta-diglucuronide <=> D-Urobilinogen. Bilirubin beta-diglucuronide + 2 H2O + 3 Reduced acceptor <=> D-Urobilinogen + 2 D-Glucuronate + 3 Acceptor (R04979, EC 3.2.1.31). Catalysed by beta-glucuronidase: MW046_16230.
- Prunasin <=> Mandelonitrile. Prunasin + H2O <=> Mandelonitrile + D-Glucose (R02558, EC 3.2.1.21). Catalysed by beta-glucosidase: MW046_08680, MW046_14600.
- Prunasin <=> Amygdalin. Prunasin + D-Glucose <=> Amygdalin + H2O (R02985, EC 3.2.1.21). Catalysed by beta-glucosidase: MW046_08680, MW046_14600.
- (S)-2-Methylbutanoyl-CoA <=> 2-Methylbut-2-enoyl-CoA. (S)-2-Methylbutanoyl-CoA + Acceptor <=> 2-Methylbut-2-enoyl-CoA + Reduced acceptor (R03172, EC 1.3.8.7). Catalysed by acyl-CoA dehydrogenase: MW046_00105, MW046_14705, MW046_17765.
- 5-Phosphoribosylamine <=> 5'-Phosphoribosylglycinamide. ATP + 5-Phosphoribosylamine + Glycine <=> ADP + Orthophosphate + 5'-Phosphoribosylglycinamide (R04144, EC 6.3.4.13). Catalysed by phosphoribosylamine---glycine ligase: purD (MW046_09285).
- 5'-Phosphoribosylglycinamide <=> 5'-Phosphoribosyl-N-formylglycinamide. 10-Formyltetrahydrofolate + 5'-Phosphoribosylglycinamide <=> Tetrahydrofolate + 5'-Phosphoribosyl-N-formylglycinamide (R04325, EC 2.1.2.2). Catalysed by phosphoribosylglycinamide/phosphoribosylaminoimidazolecarboxamide formyltransferase: purH (MW046_04305).
- 5'-Phosphoribosyl-N-formylglycinamide <=> 2-(Formamido)-N1-(5'-phosphoribosyl)acetamidine. ATP + 5'-Phosphoribosyl-N-formylglycinamide + L-Glutamine + H2O <=> ADP + Orthophosphate + 2-(Formamido)-N1-(5'-phosphoribosyl)acetamidine + L-Glutamate (R04463, EC 6.3.5.3). Catalysed by phosphoribosylformylglycinamidine synthase subunit PurS: purS (MW046_01250); phosphoribosylformylglycinamidine synthase subunit PurQ / glutaminase: purQ; phosphoribosylformylglycinamidine synthase subunit PurL: purL (MW046_00765).
- 2-(Formamido)-N1-(5'-phosphoribosyl)acetamidine <=> Aminoimidazole ribotide. ATP + 2-(Formamido)-N1-(5'-phosphoribosyl)acetamidine <=> ADP + Orthophosphate + Aminoimidazole ribotide (R04208, EC 6.3.3.1). Catalysed by phosphoribosylformylglycinamidine cyclo-ligase: purM (MW046_11465).
- Aminoimidazole ribotide <=> 5-Carboxyamino-1-(5-phospho-D-ribosyl)imidazole. ATP + Aminoimidazole ribotide + HCO3- <=> ADP + Orthophosphate + 5-Carboxyamino-1-(5-phospho-D-ribosyl)imidazole (R07404, EC 6.3.4.18). Catalysed by 5-(carboxyamino)imidazole ribonucleotide synthase: MW046_05600.
- 5-Carboxyamino-1-(5-phospho-D-ribosyl)imidazole <=> 1-(5-Phospho-D-ribosyl)-5-amino-4-imidazolecarboxylate (R07405, EC 5.4.99.18). Catalysed by 5-(carboxyamino)imidazole ribonucleotide mutase: purE (MW046_05605).
- 1-(5-Phospho-D-ribosyl)-5-amino-4-imidazolecarboxylate <=> 1-(5'-Phosphoribosyl)-5-amino-4-(N-succinocarboxamide)-imidazole. ATP + 1-(5-Phospho-D-ribosyl)-5-amino-4-imidazolecarboxylate + L-Aspartate <=> ADP + Orthophosphate + 1-(5'-Phosphoribosyl)-5-amino-4-(N-succinocarboxamide)-imidazole (R04591, EC 6.3.2.6). Catalysed by phosphoribosylaminoimidazole-succinocarboxamide synthase: MW046_01275.
- 1-(5'-Phosphoribosyl)-5-amino-4-(N-succinocarboxamide)-imidazole <=> 1-(5'-Phosphoribosyl)-5-amino-4-imidazolecarboxamide. 1-(5'-Phosphoribosyl)-5-amino-4-(N-succinocarboxamide)-imidazole <=> Fumarate + 1-(5'-Phosphoribosyl)-5-amino-4-imidazolecarboxamide (R04559, EC 4.3.2.2). Catalysed by adenylosuccinate lyase: purB (MW046_04300).
- 1-(5'-Phosphoribosyl)-5-amino-4-imidazolecarboxamide <=> 1-(5'-Phosphoribosyl)-5-formamido-4-imidazolecarboxamide. 10-Formyltetrahydrofolate + 1-(5'-Phosphoribosyl)-5-amino-4-imidazolecarboxamide <=> Tetrahydrofolate + 1-(5'-Phosphoribosyl)-5-formamido-4-imidazolecarboxamide (R04560, EC 2.1.2.3). Catalysed by phosphoribosylglycinamide/phosphoribosylaminoimidazolecarboxamide formyltransferase: purH.
- Very-long-chain acyl-CoA <=> Very-long-chain alpha-carboxyacyl-CoA. ATP + Very-long-chain acyl-CoA + HCO3- <=> ADP + Orthophosphate + Very-long-chain alpha-carboxyacyl-CoA (R13256, EC 6.4.1.-). Catalysed by acetyl-CoA/propionyl-CoA/long-chain acyl-CoA carboxylase, biotin carboxylase, biotin carboxyl carrier protein: MW046_02770.
- D-Fructose <=> D-Fructose 6-phosphate. ATP + D-Fructose <=> ADP + D-Fructose 6-phosphate (R00760, EC 2.7.1.4). Catalysed by fructokinase: MW046_04445.
- UDP-glucose <=> alpha,alpha'-Trehalose 6-phosphate. UDP-glucose + alpha-D-Glucose 6-phosphate <=> UDP + alpha,alpha'-Trehalose 6-phosphate (R02737, EC 2.4.1.15). Catalysed by trehalose 6-phosphate synthase: MW046_10170, MW046_16575.
- alpha,alpha'-Trehalose 6-phosphate <=> alpha,alpha-Trehalose. alpha,alpha'-Trehalose 6-phosphate + H2O <=> alpha,alpha-Trehalose + Orthophosphate (R02778, EC 3.1.3.12). Catalysed by trehalose 6-phosphate phosphatase: otsB (MW046_10165).
- Prephytoene diphosphate <=> all-trans-Phytoene + Diphosphate (R07270, EC 2.5.1.32). Catalysed by 15-cis-phytoene synthase: MW046_14475.
- Enzyme N6-(dihydrolipoyl)lysine + NAD+ <=> Enzyme N6-(lipoyl)lysine + NADH + H+ (R07618, EC 1.8.1.4). Catalysed by dihydrolipoyl dehydrogenase: lpdA.

## Other genes on the map
- MW046_17315: rhodanese-like domain-containing protein [K02439; EC 2.8.1.1]
- MW046_06595: acetylglutamate/acetylaminoadipate kinase [K05828; EC 2.7.2.17, 2.7.2.19]
- argC (MW046_06600): N-acetyl-gamma-glutamyl-phosphate reductase [K05829; EC 1.2.1.103, 1.2.1.106]
- MW046_06590: acetylornithine/succinylornithine family transaminase [K05830; EC 2.6.1.118, 2.6.1.124]

## Modules complete in this genome
- Valine/isoleucine biosynthesis, pyruvate => valine / 2-oxobutanoate => isoleucine (M00019)
- Cysteine biosynthesis, serine => cysteine (M00021)
- Tryptophan biosynthesis, chorismate => tryptophan (M00023)
- C10-C20 isoprenoid biosynthesis, bacteria (M00364)
- C10-C20 isoprenoid biosynthesis, archaea (M00365)
- Glyoxylate cycle (M00012)
- Threonine biosynthesis, aspartate => homoserine => threonine (M00018)
- Leucine biosynthesis, 2-oxoisovalerate => 2-oxoisocaproate (M00432)
- C5 isoprenoid biosynthesis, mevalonate pathway, archaea (M00849)
- Bacterioruberin biosynthesis, archaea, lycopene => bacterioruberin (M01041)
